1328.20 (emmamglass/ProbioticsAndWomensHealth): Purine metabolism
Organism: Streptococcus anginosus
74 reactions and 73 genes.
The model file names no subsystems; reactions are grouped by the subsystem or pathway that their identifiers have in BiGG, VMH, KEGG or MetaCyc, so a group may be only a fragment of its pathway.
Identifiers like sang:SAIN_0054 are KEGG genes, often of other species, which seem to stand in for this genome's matching genes.

1. 5-carboxyamino-1-(5-phospho-D-ribosyl)imidazole carboxymutase, EC 5.4.99.18
   5'-Phosphoribosyl-4-carboxy-5-aminoimidazole → 5-phosphoribosyl-5-carboxyaminoimidazole + H+  (cytosol)
   Genes: sang:SAIN_0054

2. Diphosphate 5-Phospho-Alpha-D-Ribosyltransferase, EC 2.4.2.22, 2.4.2.7, 2.4.2.8
   PRPP + Guanine → GMP + PPi + H+  (cytosol)
   Genes: sang:SAIN_0647 or syf:Synpcc7942_2454 or pchi:PC41400_10305 or sang:SAIN_0013 or sang:SAIN_0929

3. 5'-AMP nucleotidase, EC 3.1.3.5
   H2O + GMP ⇌ Guanosine + Phosphate  (cytosol)
   Genes: spei:EHW89_09125 or soi:I872_02635 or siu:SII_1827 or bih:BIP78_1623 or bcir:C2I06_22655

4. Guanylate Kinase, EC 2.7.4.8
   ATP + H+ + GMP ⇌ ADP + GDP  (cytosol)
   Genes: sang:SAIN_0396

5. Inosine-5'-Phosphate:Nadp+ Oxidoreductase (Aminating), EC 1.6.6.8, 1.7.1.7
   NADPH + 2 H+ + GMP → NADP + NH3 + IMP  (cytosol)
   Genes: sang:SAIN_0928

6. 5'-AMP nucleotidase, EC 3.1.3.5, 3.1.3.99
   IMP + H2O ⇌ Inosine + Phosphate  (cytosol)
   Genes: spei:EHW89_09125 or soi:I872_02635 or siu:SII_1827 or bih:BIP78_1623 or bcir:C2I06_22655

7. IMP dehydrogenase, EC 1.1.1.205
   H2O + NAD + IMP ⇌ NADH + H+ + XMP  (cytosol)
   Genes: fte:Fluta_0943 or sang:SAIN_1825 or ptq:P700755_002655

8. Xanthosine 5'-Phosphate Phosphohydrolase, EC 3.1.3.5
   XMP + H2O → Xanthosine + Phosphate  (cytosol)
   Genes: spei:EHW89_09125 or soi:I872_02635 or siu:SII_1827 or bih:BIP78_1623 or bcir:C2I06_22655

9. Gmp Synthetase, EC 6.3.4.1, 6.3.5.2
   ATP + NH3 + XMP → PPi + AMP + 3 H+ + GMP  (cytosol)
   Genes: sang:SAIN_0941

10. GMP synthase, EC 6.3.5.2
   H2O + ATP + L-Glutamine + XMP → PPi + AMP + L-Glutamate + 3 H+ + GMP  (cytosol)
   Genes: sang:SAIN_0941

11. ADENYLOSUCCINATE-SYNTHASE-RXN, EC 6.3.4.4
   GTP + L-Aspartate + IMP → Phosphate + GDP + 2 H+ + Adenylosuccinate  (cytosol)
   Genes: sang:SAIN_1656

12. 6-N-(1,2-dicarboxyethyl)AMP AMP-lyase, EC 4.3.2.2
   Adenylosuccinate ⇌ AMP + Fumarate  (cytosol)
   Genes: sang:SAIN_0059

13. 6-N-(1,2-Dicarboxyethyl)Amp Amp-Lyase, EC 4.3.2.2
   SAICAR ⇌ Fumarate + AICAR  (cytosol)
   Genes: sang:SAIN_0059

14. 10-Formyltetrahydrofolate:5'-phosphoribosyl-5-amino-4-, EC 2.1.2.3
   10-Formyltetrahydrofolate + AICAR ⇌ FAICAR + Tetrahydrofolate  (cytosol)
   Genes: sang:SAIN_0050

15. Phosphoribosylglycinamide Formyltransferase, EC 2.1.2.2
   10-Formyltetrahydrofolate + GAR ⇌ H+ + Tetrahydrofolate + N-Formyl-GAR  (cytosol)
   Genes: sang:SAIN_0049

16. Phosphoribosylformylglycinamidine Synthase, EC 6.3.5.3
   N-Formyl-GAR + H2O + ATP + L-Glutamine → ADP + Phosphate + L-Glutamate + H+ + 5'-Phosphoribosylformylglycinamidine  (cytosol)
   Genes: sang:SAIN_0046

17. Phosphoribosylformylglycinamidine Cyclo-Ligase, EC 6.3.3.1
   5'-Phosphoribosylformylglycinamidine + ATP ⇌ ADP + Phosphate + H+ + AIR  (cytosol)
   Genes: sang:SAIN_0048 or bpro:PMF13cell1_05378 or clt:CM240_2724

18. 5-Amino-1-(5-Phospho-D-Ribosyl)Imidazole:Carbon-Dioxide Ligase (Adp-Forming), EC 6.3.4.18
   AIR + ATP + H2CO3 → 5-phosphoribosyl-5-carboxyaminoimidazole + ADP + Phosphate + 2 H+  (cytosol)
   Genes: sang:SAIN_0055

19. IMP 1,2-hydrolase (decyclizing), EC 2.1.2.3, 3.5.4.10
   FAICAR → H2O + IMP  (cytosol)
   Genes: sang:SAIN_0050

20. 1-(5'-Phosphoribosyl)-5-Amino-4-Imidazolecarboxamide:Pyrophosphate Phosphoribosyltransferase, EC 2.4.2.7
   5-Amino-4-imidazolecarboxyamide + PRPP → AICAR + PPi + H+  (cytosol)
   Genes: sang:SAIN_0647 or syf:Synpcc7942_2454

21. Glutamine Ribosylpyrophosphate 5-Phosphate Amidotransferase, EC 2.4.2.14
   H2O + L-Glutamine + PRPP → 5-Phosphoribosylamine + PPi + L-Glutamate + H+  (cytosol)
   Genes: sang:SAIN_0047

22. Phosphoribosylglycinamide Synthetase, EC 6.3.4.13
   ATP + Glycine + 5-Phosphoribosylamine → GAR + ADP + Phosphate + H+  (cytosol)
   Genes: sang:SAIN_0052

23. Sulfate Adenylyltransferase, EC 2.7.7.4
   APS + PPi → Sulfate + ATP  (cytosol)
   Genes: gur:Gura_3828 or cfm:BJL90_12025 or bvl:BF3285c1_0489 or rpd:RPD_1153 or rpe:RPE_1761 or fer:FNB15_04195

24. Adenylylsulfate Kinase, EC 2.7.1.25
   ATP + APS ⇌ 3-phosphoadenylylsulfate + ADP + H+  (cytosol)
   Genes: gur:Gura_3828 or cfm:BJL90_12025 or bvl:BF3285c1_0489 or rpd:RPD_1153 or rpe:RPE_1761 or fer:FNB15_04195

25. Adenylokinase, EC 2.7.4.3
   ATP + AMP + H+ ⇌ 2 ADP  (cytosol)
   Genes: sang:SAIN_1678

26. Urate,Nadh:Oxygen Oxidoreductase (5-Hydroxyisourate Forming), EC 1.14.13.113
   Urate + NADH + O2 + H+ → 5-Hydroxyisourate + H2O + NAD  (cytosol)
   Genes: kgy:EHF36_08190

27. 5'-Nucleotidase, EC 3.1.3.5
   H2O + AMP → Adenosine + Phosphate  (cytosol)
   Genes: spei:EHW89_09125 or soi:I872_02635 or siu:SII_1827 or bih:BIP78_1623 or bcir:C2I06_22655

28. Purine Nucleoside Phosphorylase, EC 2.4.2.1
   Phosphate + Adenosine ⇌ Adenine + Ribose 1-phosphate  (cytosol)
   Genes: sang:SAIN_1203 or ols:Olsu_1422 or sang:SAIN_1202

29. ADENPRIBOSYLTRAN-RXN, EC 2.4.2.7, 2.4.2.8
   PRPP + Adenine → PPi + AMP + H+  (cytosol)
   Genes: sang:SAIN_0647 or syf:Synpcc7942_2454 or sang:SAIN_0013

30. Deoxyadenosine:orthophosphate ribosyltransferase, EC 2.4.2.1
   Adenine + deoxyribose-1-phosphate → Phosphate + Deoxyadenosine  (cytosol)
   Genes: sang:SAIN_1203 or ols:Olsu_1422 or sang:SAIN_1202

31. ATP:deoxyadenosine 5'-phosphotransferase, EC 2.7.1.76
   ATP + Deoxyadenosine ⇌ ADP + H+ + dAMP  (cytosol)
   Genes: lcr:LCRIS_01990

32. Atp:Damp Phosphotransferase, EC 2.7.4.11, 2.7.4.3
   dAMP + ATP + H+ ⇌ dADP + ADP  (cytosol)
   Genes: sang:SAIN_1678

33. 2'-Deoxyadenosine 5'-diphosphate:oxidized-thioredoxin, EC 1.17.4.1
   ADP + trdrd ⇌ H2O + dADP + trdox  (cytosol)
   Genes: sang:SAIN_1254 or jpo:G7058_09485 or rmr:Rmar_0431 or sang:SAIN_1255 or abi:Aboo_1160

34. Dadp Phosphotransferase, EC 2.7.4.6
   ATP + dADP ⇌ ADP + dATP  (cytosol)
   Genes: sang:SAIN_0785

35. dATP:pyruvate 2-O-phosphotransferase, EC 2.7.1.40
   Phosphoenolpyruvate + H+ + dADP ⇌ Pyruvate + dATP  (cytosol)
   Genes: sang:SAIN_1139

36. GTP:pyruvate 2-O-phosphotransferase, EC 2.7.1.40
   GDP + Phosphoenolpyruvate + H+ ⇌ Pyruvate + GTP  (cytosol)
   Genes: sang:SAIN_1139

37. dATP:pyruvate O2-phosphotransferase, EC 2.7.1.40
   Phosphoenolpyruvate + H+ + dGDP ⇌ Pyruvate + dGTP  (cytosol)
   Genes: sang:SAIN_1139

38. 2'-Deoxyguanosine 5'-triphosphate diphosphohydrolase, EC 3.6.1.-, 3.6.1.19
   H2O + dGTP → PPi + 2 H+ + dGMP  (cytosol)
   Genes: sang:SAIN_1344 or ntr:B0W44_04475 or hadh:FRZ61_49710

39. 2'-Deoxyguanosine 5'-monophosphate phosphohydrolase, EC 3.1.3.5
   dGMP + H2O → Deoxyguanosine + Phosphate  (cytosol)
   Genes: spei:EHW89_09125 or soi:I872_02635 or siu:SII_1827 or bih:BIP78_1623 or bcir:C2I06_22655

40. Dgmp Phosphotransferase, EC 2.7.4.12, 2.7.4.8
   ATP + H+ + dGMP ⇌ ADP + dGDP  (cytosol)
   Genes: sang:SAIN_0396

41. 2'-Deoxyguanosine 5'-diphosphate:oxidized-thioredoxin, EC 1.17.4.1
   GDP + trdrd ⇌ H2O + dGDP + trdox  (cytosol)
   Genes: sang:SAIN_1254 or jpo:G7058_09485 or rmr:Rmar_0431 or sang:SAIN_1255 or abi:Aboo_1160

42. Dgdp Phosphotransferase, EC 2.7.4.6
   ATP + dGDP ⇌ ADP + dGTP  (cytosol)
   Genes: sang:SAIN_0785

43. 2'-Deoxyadenosine 5'-monophosphate phosphohydrolase, EC 3.1.3.5
   H2O + dAMP → Deoxyadenosine + Phosphate  (cytosol)
   Genes: spei:EHW89_09125 or soi:I872_02635 or siu:SII_1827 or bih:BIP78_1623 or bcir:C2I06_22655

44. Inosine:Phosphate Alpha-D-Ribosyltransferase, EC 2.4.2.1, 2.4.2.15
   HYXN + Ribose 1-phosphate → Phosphate + Inosine  (cytosol)
   Genes: sang:SAIN_1203 or ols:Olsu_1422 or sang:SAIN_1202

45. Xanthosine:Orthophosphate Ribosyltransferase, EC 2.4.2.-, 2.4.2.1
   XAN + Ribose 1-phosphate → Phosphate + Xanthosine  (cytosol)
   Genes: sang:SAIN_1203 or ols:Olsu_1422 or sang:SAIN_1202

46. Purine Nucleoside Phosphorylase, EC 2.4.2.1, 2.4.2.15
   Guanine + Ribose 1-phosphate → Phosphate + Guanosine  (cytosol)
   Genes: sang:SAIN_1203 or ols:Olsu_1422 or sang:SAIN_1202

47. Deoxyguanosine:orthophosphate ribosyltransferase, EC 2.4.2.1, 2.4.2.4
   Guanine + deoxyribose-1-phosphate → Phosphate + Deoxyguanosine  (cytosol)
   Genes: sang:SAIN_1203 or ols:Olsu_1422 or sang:SAIN_1202

48. Deoxyinosine:orthophosphate ribosyltransferase, EC 2.4.2.1, 2.4.2.4
   HYXN + deoxyribose-1-phosphate → Deoxyinosine + Phosphate  (cytosol)
   Genes: sang:SAIN_1203 or ols:Olsu_1422 or sang:SAIN_1202

49. Adenylate Cyclase, Nucleus, EC 4.6.1.1
   ATP → cAMP + PPi + H+  (cytosol)
   Genes: lbo:LBWT_16550 or psin:CAK95_04640 or len:LEP3755_10520 or bof:FQV39_14950 or ter:Tery_3412 or lfs:HFV01_24045 or mamo:A6B35_04355 or aba:Acid345_2395

50. Guanylate Cyclase, Nucleus, EC 4.6.1.1, 4.6.1.2
   GTP → cGMP + PPi + H+  (cytosol)
   Genes: lbo:LBWT_16550 or psin:CAK95_04640 or len:LEP3755_10520 or bof:FQV39_14950 or ter:Tery_3412 or lfs:HFV01_24045 or mamo:A6B35_04355 or aba:Acid345_2395

51. Xmp:Pyrophosphate Phosphoribosyltransferase, EC 2.4.2.22, 2.4.2.8
   PRPP + XAN → PPi + H+ + XMP  (cytosol)
   Genes: pchi:PC41400_10305 or sang:SAIN_0013 or sang:SAIN_0929

52. 3.6.4.9-RXN, EC 3.6.1.15, 3.6.1.3, 3.6.1.5
   H2O + ATP → ADP + Phosphate + H+  (cytosol)
   Genes: oho:Oweho_0489 or gsa:FOC50_02905 or sang:SAIN_0120 or aug:URS_0043 or saf:SULAZ_1426

53. XTP pyrophosphohydrolase, EC 3.6.1.-, 3.6.1.19, 3.6.1.66
   XTP + H2O → PPi + 2 H+ + XMP  (cytosol)
   Genes: sang:SAIN_1344 or ntr:B0W44_04475 or hadh:FRZ61_49710

54. GTP diphosphohydrolase (diphosphate-forming), EC 3.6.1.19, 3.6.1.8
   H2O + GTP → PPi + 2 H+ + GMP  (cytosol)
   Genes: sang:SAIN_1344 or ntr:B0W44_04475 or hadh:FRZ61_49710

55. 2',3'-Cyclic GMP 3'-nucleotidohydrolase, EC 3.1.4.16
   2',3'-Cyclic GMP + H2O ⇌ Gp + H+  (cytosol)
   Genes: soi:I872_02635 or bcir:C2I06_22655

56. 3'-nucleotidase (GMP), EC 3.1.3.6
   H2O + Gp → Phosphate + Guanosine  (cytosol)
   Genes: soi:I872_02635 or bcir:C2I06_22655

57. 2',3'-Cyclic AMP 3'-nucleotidohydrolase, EC 3.1.4.16
   2',3'-Cyclic AMP + H2O ⇌ 3'-AMP + H+  (cytosol)
   Genes: soi:I872_02635 or bcir:C2I06_22655

58. 3'-Adenosine monophosphate phosphohydrolase, EC 3.1.3.6
   H2O + 3'-AMP → Phosphate + Adenosine  (cytosol)
   Genes: soi:I872_02635 or bcir:C2I06_22655

59. Phosphoribosylaminoimidazole-Succinocarboxamide Synthetase, EC 6.3.2.6
   ATP + L-Aspartate + 5'-Phosphoribosyl-4-carboxy-5-aminoimidazole → SAICAR + ADP + Phosphate + 2 H+  (cytosol)
   Genes: sang:SAIN_0045

60. ATP:IDP phosphotransferase, EC 2.7.4.6
   ATP + IDP ⇌ ADP + ITP  (cytosol)
   Genes: sang:SAIN_0785

61. Inosine 5'-triphosphate pyrophosphohydrolase, EC 3.6.1.-, 3.6.1.19, 3.6.1.8
   H2O + ITP → PPi + 2 H+ + IMP  (cytosol)
   Genes: sang:SAIN_1344 or ntr:B0W44_04475 or hadh:FRZ61_49710

62. ATP:ADP phosphatransferase
   →
   Genes: sang:SAIN_0785 Closed in the default model.

63. Gdp Phosphotransferase, EC 2.7.4.6
   ATP + GDP ⇌ ADP + GTP  (cytosol)
   Genes: sang:SAIN_0785

64. Atp:Didp Phosphotransferase, EC 2.7.4.6
   dIDP + ATP ⇌ dITP + ADP  (cytosol)
   Genes: sang:SAIN_0785

65. 2'-Deoxyinosine-5'-triphosphate pyrophosphohydrolase, EC 3.6.1.-, 3.6.1.19
   dITP + H2O → dIMP + PPi + 2 H+  (cytosol)
   Genes: sang:SAIN_1344 or ntr:B0W44_04475 or hadh:FRZ61_49710

66. ATP:carbamate phosphotransferase, EC 2.7.2.2
   ADP + 2 H+ + Carbamoylphosphate → ATP + CO2 + NH3  (cytosol)
   Genes: sang:SAIN_0556

67. Adp-Ribose Pyrophosphatase, EC 3.6.1.-, 3.6.1.13, 3.6.1.21
   ADPribose + H2O → AMP + 2 H+ + ribose-5-phosphate  (cytosol)
   Genes: cale:FDN13_02605 or gym:GYMC10_1931 or sang:SAIN_0515

68. Hypoxanthine Phosphoribosyltransferase, EC 2.4.2.8
   PRPP + HYXN → PPi + H+ + IMP  (cytosol)
   Genes: sang:SAIN_0013

69. Gtp Diphosphokinase, EC 2.7.6.5
   ATP + GTP ⇌ AMP + 2 H+ + Guanosine 5'-triphosphate,3'-diphosphate  (cytosol)
   Genes: sang:SAIN_1106 or sang:SAIN_0241

70. Guanosine-5'-Triphosphate,3'-Diphosphate Pyrophosphatase, EC 3.6.1.11, 3.6.1.40
   Guanosine 5'-triphosphate,3'-diphosphate + H2O → Guanosine 3',5'-bis(diphosphate) + Phosphate + H+  (cytosol)
   Genes: tav:G4V39_10830

71. Guanosine-3',5'-bis(diphosphate) 3'-pyrophosphohydrolase, EC 3.1.7.2
   H2O + Guanosine 3',5'-bis(diphosphate) → PPi + GDP  (cytosol)
   Genes: sang:SAIN_0241

72. APS:ATP adenylyltransferase, EC 2.7.7.53
   ATP + APS → Sulfate + H+ + AppppA  (cytosol)
   Genes: mmal:CKJ54_13250

73. Bis(5'-Nucleosyl)-Tetraphosphatase (Symmetrical), EC 3.6.1.41
   AppppA + H2O ⇌ 2 ADP  (cytosol)
   Genes: pne:Pnec_0262

74. ADP:ATP adenylyltransferase, EC 2.7.7.53
   ATP + ADP → Phosphate + H+ + AppppA  (cytosol)
   Genes: mmal:CKJ54_13250

Genes: sang:SAIN_0054, sang:SAIN_0647, syf:Synpcc7942_2454, sang:SAIN_0013, pchi:PC41400_10305, sang:SAIN_0929, sang:SAIN_0047, gur:Gura_3828, cfm:BJL90_12025, bvl:BF3285c1_0489, rpd:RPD_1153, rpe:RPE_1761, fer:FNB15_04195, sang:SAIN_1678, kgy:EHF36_08190, sang:SAIN_0055, spei:EHW89_09125, soi:I872_02635, siu:SII_1827, bih:BIP78_1623, bcir:C2I06_22655, sang:SAIN_0050, lcr:LCRIS_01990, sang:SAIN_1203, ols:Olsu_1422, sang:SAIN_1202, sang:SAIN_0048, bpro:PMF13cell1_05378, clt:CM240_2724, lbo:LBWT_16550, psin:CAK95_04640, len:LEP3755_10520, bof:FQV39_14950, ter:Tery_3412, lfs:HFV01_24045, mamo:A6B35_04355, aba:Acid345_2395, pne:Pnec_0262, sang:SAIN_0396, oho:Oweho_0489, gsa:FOC50_02905, sang:SAIN_0120, aug:URS_0043, saf:SULAZ_1426, fte:Fluta_0943, sang:SAIN_1825, ptq:P700755_002655, sang:SAIN_1344, ntr:B0W44_04475, hadh:FRZ61_49710, sang:SAIN_0928, tav:G4V39_10830, sang:SAIN_0045, sang:SAIN_0059, sang:SAIN_0052, sang:SAIN_1254, jpo:G7058_09485, rmr:Rmar_0431, sang:SAIN_1255, abi:Aboo_1160, sang:SAIN_0785, sang:SAIN_0941, sang:SAIN_0556, cale:FDN13_02605, gym:GYMC10_1931, sang:SAIN_0515, sang:SAIN_1139, sang:SAIN_0046, sang:SAIN_0049, sang:SAIN_1106, sang:SAIN_0241, mmal:CKJ54_13250, sang:SAIN_1656